acyl-[acyl-carrier protein] thioesterase pathway in Stanieria cyanosphaera
Subsystem of Stanieria-Cyanosphaera (paromita98/RECONSTRUCTION-OF-GENOME-SCALE-METABOLIC-MODEL), a genome-scale metabolic model of Stanieria cyanosphaera. It holds 6 reactions and 4 genes.

1. Dodecanoyl-[acyl-carrier-protein] hydrolase (rxn06556_c0), EC 3.1.2.21
   H2O + Dodecanoyl-ACP -> H+ + ACP + ddca  (cytosol)
   Genes: NC_019748_1_3321211_3323508 or NC_019748_1_4736581_4734368 or NC_019765_1_283490_285493 or NC_019765_1_302594_305059

2. fatty-acyl-ACP hydrolase (rxn08433_c0), EC 3.1.2.14
   H2O + Decanoyl-ACP -> H+ + ACP + Decanoate  (cytosol)

3. fatty-acyl-ACP hydrolase (rxn08434_c0), EC 3.1.2.14
   H2O + Myristoyl-ACP -> H+ + ACP + Myristic acid  (cytosol)

4. fatty-acyl-ACP hydrolase (rxn08438_c0), EC 3.1.2.14
   H2O + Octanoyl-ACP -> H+ + ACP + octanoate  (cytosol)

5. fatty-acyl-ACP hydrolase (rxn09456_c0), EC 3.1.2.14
   H2O + Octadecanoyl-ACP -> H+ + ACP + ocdca  (cytosol)

6. RXN-9548 (rxn34724_c0), EC 3.1.2.14
   H2O + Stearoyl-[acyl-carrier protein] -> H+ + ACP + ocdca  (cytosol)